Purine and Pyrimidine Biosynthesis in Saccharomyces cerevisiae S288C
Subsystem of AL3-h (cdanielmachado/yeast_36_strains), a genome-scale metabolic model of Saccharomyces cerevisiae S288C. It holds 29 reactions and 31 genes.
The model file names no subsystems; reactions are grouped by the subsystem or pathway that their identifiers have in BiGG, VMH, KEGG or MetaCyc, so a group may be only a fragment of its pathway.

1. Aspartate carbamoyltransferase (ASPCT), EC 2.1.3.2
   L-Aspartate + Carbamoyl phosphate -> N-Carbamoyl-L-aspartate + H+ + Phosphate  (cytosol)
   Genes: URA2

2. Dihydroorotase (DHORTS), EC 3.5.2.3
   (S)-Dihydroorotate + H2O <-> N-Carbamoyl-L-aspartate + H+  (cytosol)
   Genes: URA4 or URA2

3. ATP adenylyltransferase (ATPATF1), EC 2.7.7.53
   ADP + ATP + H+ -> P1,P4-Bis(5'-adenosyl) tetraphosphate + Phosphate  (cytosol)
   Genes: APA2

4. ATP adenylyltransferase (ATPATF2)
   ADP + GTP + H+ -> P1 5 adenosyl P4 5 guanosyl tetraphosphate + Phosphate  (cytosol)
   Genes: APA1

5. ATP adenylyltransferase (ATPATF3), EC 2.7.7.53
   GDP + GTP + H+ -> P1,P4-Bis(5'-guanosyl) tetraphosphate + Phosphate  (cytosol)
   Genes: APA1

6. CTP synthase (glutamine) (CTPS2), EC 6.3.4.2
   ATP + L-Glutamine + H2O + UTP -> ADP + CTP + L-Glutamate + 2 H+ + Phosphate  (cytosol)
   Genes: URA7 or URA8

7. Dihydoorotic acid  ubiquinone 6   irreversible (DHORD4i), EC 1.3.3.1
   (S)-Dihydroorotate [cytosol] + Ubiquinone 6 [mitochondria] -> Orotate [cytosol] + Ubiquinol 6 [mitochondria]
   Genes: URA1

8. Orotate phosphoribosyltransferase (ORPT), EC 2.4.2.10
   Orotidine 5'-phosphate + Diphosphate <-> Orotate + 5-Phospho-alpha-D-ribose 1-diphosphate  (cytosol)
   Genes: URA5 or URA10

9. Glutamine phosphoribosyldiphosphate amidotransferase (GLUPRT), EC 2.4.2.14
   L-Glutamine + H2O + 5-Phospho-alpha-D-ribose 1-diphosphate -> L-Glutamate + Diphosphate + 5-Phospho-beta-D-ribosylamine  (cytosol)
   Genes: ADE4

10. Phosphoribosylglycinamide synthase (PRAGSr), EC 6.3.4.13
   ATP + Glycine + 5-Phospho-beta-D-ribosylamine <-> ADP + N1-(5-Phospho-D-ribosyl)glycinamide + H+ + Phosphate  (cytosol)
   Genes: ADE57

11. Phosphoribosylglycinamide formyltransferase (GARFT), EC 2.1.2.2
   10-Formyltetrahydrofolate + N1-(5-Phospho-D-ribosyl)glycinamide -> N2-Formyl-N1-(5-phospho-D-ribosyl)glycinamide + H+ + 5,6,7,8-Tetrahydrofolate  (cytosol)
   Genes: ADE8

12. Phosphoribosylformylglycinamidine synthase (PRFGS), EC 6.3.5.3
   ATP + N2-Formyl-N1-(5-phospho-D-ribosyl)glycinamide + L-Glutamine + H2O -> ADP + 2-(Formamido)-N1-(5-phospho-D-ribosyl)acetamidine + L-Glutamate + H+ + Phosphate  (cytosol)
   Genes: ADE6

13. Phosphoribosylaminoimidazole synthase (PRAIS), EC 6.3.3.1
   ATP + 2-(Formamido)-N1-(5-phospho-D-ribosyl)acetamidine -> ADP + 5-amino-1-(5-phospho-D-ribosyl)imidazole + 2 H+ + Phosphate  (cytosol)
   Genes: ADE57

14. Phosphoribosylaminoimidazolecarboxamide formyltransferase (AICART), EC 2.1.2.3
   10-Formyltetrahydrofolate + 5-Amino-1-(5-Phospho-D-ribosyl)imidazole-4-carboxamide <-> 5-Formamido-1-(5-phospho-D-ribosyl)imidazole-4-carboxamide + 5,6,7,8-Tetrahydrofolate  (cytosol)
   Genes: ADE16 or ADE17

15. IMP cyclohydrolase (IMPC), EC 2.1.2.3, 3.5.4.10
   H2O + IMP <-> 5-Formamido-1-(5-phospho-D-ribosyl)imidazole-4-carboxamide  (cytosol)
   Genes: ADE16 or ADE17

16. Dihydoorotic acid dehydrogenase  irreversible (DHORDi), EC 1.3.99.11
   (S)-Dihydroorotate + O2 -> Hydrogen peroxide + Orotate  (cytosol)
   Genes: URA1

17. Orotidine-5'-phosphate decarboxylase (OMPDC), EC 4.1.1.23
   H+ + Orotidine 5'-phosphate -> CO2 + UMP  (cytosol)
   Genes: URA3

18. 3  5  cyclic nucleotide phosphodiesterase (PDE2), EC 3.1.4.17
   3 5 Cyclic dAMP + H2O -> DAMP + H+  (cytosol)
   Genes: PDE2

19. 3  5  cyclic nucleotide phosphodiesterase (PDE3)
   3 5 Cyclic IMP + H2O -> H+ + IMP  (cytosol)
   Genes: PDE2

20. Adenylosuccinate synthase (ADSS), EC 6.3.4.4
   L-Aspartate + GTP + IMP -> N6-(1,2-Dicarboxyethyl)-AMP + GDP + 2 H+ + Phosphate  (cytosol)
   Genes: ADE12

21. Adenylsuccinate lyase (ADSL1r), EC 4.3.2.2
   N6-(1,2-Dicarboxyethyl)-AMP <-> AMP + Fumarate  (cytosol)
   Genes: ADE13

22. Adenylosuccinate lyase (ADSL2r), EC 4.3.2.2
   (S)-2-[5-Amino-1-(5-phospho-D-ribosyl)imidazole-4-carboxamido]succinate <-> 5-Amino-1-(5-Phospho-D-ribosyl)imidazole-4-carboxamide + Fumarate  (cytosol)
   Genes: ADE13

23. Fumarate dependent DHORD (DHORDfum), EC 1.3.98.1
   (S)-Dihydroorotate + Fumarate -> Orotate + Succinate  (cytosol)
   Genes: URA1

24. IMP dehydrogenase (IMPD), EC 1.1.1.205
   H2O + IMP + NAD+ -> H+ + NADH + Xanthosine 5'-phosphate  (cytosol)
   Genes: IMD4 or IMD3 or IMD2 or YAR075W or YAR073W

25. GMP synthase (GMPS2), EC 6.3.5.2
   ATP + L-Glutamine + H2O + Xanthosine 5'-phosphate -> AMP + L-Glutamate + GMP + 2 H+ + Diphosphate  (cytosol)
   Genes: GUA1

26. Guanylate kinase  GMPdATP (GK2), EC 2.7.4.8
   DATP + GMP <-> DADP + GDP  (cytosol)
   Genes: GUK1

27. 3  5  cyclic nucleotide phosphodiesterase (PDE5)
   3 5 Cyclic CMP + H2O -> CMP + H+  (cytosol)
   Genes: PDE2

28. Phosphoribosylaminoimidazolesuccinocarboxamide synthase (PRASCSi), EC 6.3.2.6
   5-amino-1-(5-phospho-D-ribosyl)imidazole-4-carboxylate + L-Aspartate + ATP <-> (S)-2-[5-Amino-1-(5-phospho-D-ribosyl)imidazole-4-carboxamido]succinate + ADP + H+ + Phosphate  (cytosol)
   Genes: ADE1

29. YUMP synthetase (YUMPS)
   Alpha-D-Ribose 5-phosphate + Uracil <-> H2O + Pseudouridine 5 phosphate  (cytosol)
   Genes: PUS2 or DEG1 or PUS1 or PUS4

Genes: ADE13, ADE12, ADE16, ADE17, URA2, APA2, APA1, URA7, URA8, URA1, URA4, ADE8, GUK1, ADE4, GUA1, IMD4, IMD3, IMD2, YAR075W, YAR073W, URA3, URA5, URA10, PDE2, ADE57, ADE1, ADE6, PUS2, DEG1, PUS1, PUS4